One subsystem of Lactobacillus ruminis S23 (Tjmoutinho/Lactobacillus), a genome-scale metabolic model of Ligilactobacillus ruminis S23: 13 reactions and 14 genes.
The model file names no subsystems; reactions are grouped by the subsystem or pathway that their identifiers have in BiGG, VMH, KEGG or MetaCyc, so a group may be only a fragment of its pathway.

1. 5-Amino-2-oxopentanoate:2-oxoglutarate aminotransferase, EC 2.6.1.9
   2-Oxoglutarate + L-histidinol-phosphate <=> L-Glutamate + imidazole acetol-phosphate  (cytosol)
   Genes: 1402207_._4_._peg_._218 or 1402207_._4_._peg_._447

2. N-Formimino-L-glutamate formiminohydrolase, EC 3.5.3.8
   L-Glutamate + Formamide => H2O + N-Formimino-L-glutamate  (cytosol)
   Genes: 1402207_._4_._peg_._1236

3. 5-Formiminotetrahydrofolate:L-glutamate N-formiminotransferase, EC 2.1.2.5
   L-Glutamate + 5-Formiminotetrahydrofolate <=> Tetrahydrofolate + N-Formimino-L-glutamate  (cytosol)
   Genes: 1402207_._4_._peg_._62

4. 1-(5-phospho-D-ribosyl)-ATP:diphosphate phospho-alpha-D-ribosyl-transferase, EC 2.4.2.17
   ATP + PRPP => PPi + H+ + Phosphoribosyl-ATP  (cytosol)
   Genes: 1402207_._4_._peg_._1121 or 1402207_._4_._peg_._456

5. Phosphoribosyl-ATP pyrophosphohydrolase, EC 3.6.1.31
   H2O + Phosphoribosyl-ATP => PPi + 2 H+ + Phosphoribosyl-AMP  (cytosol)
   Genes: 1402207_._4_._peg_._448 and 1402207_._4_._peg_._449

6. 1-(5-phospho-D-ribosyl)-AMP 1,6-hydrolase, EC 3.5.4.19
   H2O + Phosphoribosyl-AMP <=> phosphoribosylformiminoaicar-phosphate  (cytosol)
   Genes: 1402207_._4_._peg_._448 and 1402207_._4_._peg_._449

7. N-(5'-Phospho-D-ribosylformimino)-5-amino-1- (5''-phospho-D-ribosyl)-4-imidazolecarboxamide ketol-isomerase, EC 5.3.1.16
   H+ + phosphoribosylformiminoaicar-phosphate <=> phosphoribulosylformimino-AICAR-phosphate  (cytosol)
   Genes: 1402207_._4_._peg_._451

8. Imidazole-glycerol-3-phosphate synthase, EC 2.4.2.-, 4.1.3.-, 4.3.2.10
   L-Glutamine + phosphoribulosylformimino-AICAR-phosphate => L-Glutamate + 2 H+ + D-erythro-imidazol-glycerol-phosphate + AICAR  (cytosol)
   Genes: 1402207_._4_._peg_._450

9. D-erythro-1-(Imidazol-4-yl)glycerol 3-phosphate hydro-lyase, EC 4.2.1.19
   D-erythro-imidazol-glycerol-phosphate => H2O + imidazole acetol-phosphate  (cytosol)
   Genes: 1402207_._4_._peg_._453

10. L-Histidinol-phosphate phosphohydrolase, EC 3.1.3.15
   H2O + L-histidinol-phosphate => Phosphate + L-Histidinol  (cytosol)
   Genes: 1402207_._4_._peg_._1123

11. L-Histidinol:NAD+ oxidoreductase, EC 1.1.1.23
   NAD + L-Histidinol <=> NADH + H+ + L-Histidinal  (cytosol)
   Genes: 1402207_._4_._peg_._454 or 1402207_._4_._peg_._454

12. L-Histidinal:NAD+ oxidoreductase, EC 1.1.1.23
   H2O + NAD + L-Histidinal => NADH + 2 H+ + L-Histidine  (cytosol)
   Genes: 1402207_._4_._peg_._454 or 1402207_._4_._peg_._454

13. N-Formyl-L-aspartate amidohydrolase, EC 3.5.1.15, 3.5.1.8
   H2O + N-Formyl-L-aspartate <=> L-Aspartate + Formate  (cytosol)
   Genes: 1402207_._4_._peg_._1852

Subsystem: Histidine metabolism